AGORA2 Salmonella enterica subsp enterica serovar Newport str CVM 19443: Lysine metabolism
Organism: Salmonella enterica subsp enterica serovar Newport str CVM 19443
22 reactions and 26 genes.

1. 2-oxodipate:lipoamide 2-oxidoreductase(decarboxylating and acceptor-succinylating) (2OXOADOX)
   2-oxoadipate(2-) + Coenzyme A + Nicotinamide adenine dinucleotide → Carbon dioxide + glutaryl-CoA(5-) + Nicotinamide adenine dinucleotide - reduced  (cytosol)
   Genes: WP_000972963.1

2. Lysine biosynthesis AAA pathway 2/AcetylCoA to Lysine (ACCOALYS2)
   N2-Acetyl-L-aminoadipyl-delta-phosphate + Nicotinamide adenine dinucleotide phosphate - reduced → N2-Acetyl-L-aminoadipate semialdehyde + Nicotinamide adenine dinucleotide phosphate + hydrogenphosphate  (cytosol)
   Genes: SEEN443_RS39495 or WP_000799940.1 or WP_001289141.1

3. N2-(D-1-carboxylethyl)-L-lysine:NADP+ oxidoreductase (L-lysine-forming) (CELYSOR)
   Water + Lysopine + Nicotinamide adenine dinucleotide phosphate ⇌ proton + L-lysine + Nicotinamide adenine dinucleotide phosphate - reduced + Pyruvate  (cytosol)
   Genes: SEEN443_RS31900 or WP_000412193.1

4. Lysine 2,3-aminomutase (EC 5.4.3.2) (LYSAM)
   L-lysine ⇌ (3S)-3,6-Diaminohexanoate  (cytosol)
   Genes: SEEN443_RS45275

5. lysine decarboxylase (LYSDC), EC 4.1.1.18
   proton + L-lysine → 1,5-Diaminopentane + Carbon dioxide  (cytosol)
   Genes: (WP_001278580.1 or WP_000978691.1) or SEEN443_RS29845 or SEEN443_RS27405

6. Cadaverine aminotranferase (DAPAT)
   1,5-Diaminopentane + 2-Oxoglutarate → L-glutamate + Water + proton + Piperideine  (cytosol)

7. 5-aminopentanoate:2-oxoglutarate aminotransferase (APTNAT), EC 2.6.1.48
   5-Aminopentanoate + 2-Oxoglutarate ⇌ L-glutamate + 5-Oxopentanoate  (cytosol)

8. succinyldiaminopimelate transaminase (SDPTA), EC 2.6.1.17
   2-Oxoglutarate + N-Succinyl-LL-2,6-diaminoheptanedioate ⇌ L-glutamate + N-Succinyl-2-L-amino-6-oxoheptanedioate  (cytosol)
   Genes: 858309.3.40_8.peg

9. glutarate-semialdehyde:NAD+ oxidoreductase (OXPTNDH), EC 1.2.1.20
   Water + Nicotinamide adenine dinucleotide + 5-Oxopentanoate ⇌ Glutarate + 2 proton + Nicotinamide adenine dinucleotide - reduced  (cytosol)

10. glutaryl-CoA synthetase (GLCOAS), EC 6.2.1.6
   ATP + Coenzyme A + Glutarate → ADP + glutaryl-CoA(5-) + hydrogenphosphate  (cytosol)

11. Piperideine dehydrogenase (PPRDNDH), EC 1.5.1
   2 Water + Nicotinamide adenine dinucleotide + Piperideine → 5-Aminopentanoate + proton + Nicotinamide adenine dinucleotide - reduced  (cytosol)

12. Lysine racemase (LYSR)
   L-lysine ⇌ D-lysine  (cytosol)
   Genes: SEEN443_RS46400 or SEEN443_RS44530

13. D-2,6-Diaminohexanoic acid 5,6-aminomutase (DAHAM)
   D-lysine ⇌ 2,5-Diaminohexanoate  (cytosol)
   Genes: WP_000045249.1

14. 4-hydroxy-tetrahydrodipicolinate synthase (4HTHDS)
   L-Aspartate 4-semialdehyde + Pyruvate ⇌ 4-hydroxy-tetrahydrodipicolinate + Water + proton  (cytosol)
   Genes: 858309.3.3177.peg or 858309.3.3815.peg

15. 4-hydroxy-tetrahydrodipicolinate reductase (4HTHDR)
   4-hydroxy-tetrahydrodipicolinate + proton + Nicotinamide adenine dinucleotide - reduced ⇌ Water + Nicotinamide adenine dinucleotide + 2,3,4,5-Tetrahydrodipicolinate  (cytosol)
   Genes: 858309.3.715.peg

16. tetrahydrodipicolinate succinylase (THDPS), EC 2.3.1.117
   Water + Succinyl-CoA + 2,3,4,5-Tetrahydrodipicolinate → Coenzyme A + N-Succinyl-2-L-amino-6-oxoheptanedioate  (cytosol)
   Genes: 858309.3.557.peg

17. N-acetyl-L,L-diaminopimelate deacetylase (DAPDA), EC 3.5.1.47
   Water + N6-Acetyl-LL-2,6-diaminoheptanedioate ⇌ LL-2,6-Diaminoheptanedioate + Acetate  (cytosol)
   Genes: 858309.3.4696_17.peg

18. diaminopimelate epimerase (DAPE), EC 5.1.1.7
   LL-2,6-Diaminoheptanedioate ⇌ meso-2,6-Diaminoheptanedioate  (cytosol)
   Genes: SEEN443_RS46575 or WP_001160671.1

19. diaminopimelate decarboxylase (DAPDC), EC 4.1.1.20
   meso-2,6-Diaminoheptanedioate + proton → Carbon dioxide + L-lysine  (cytosol)
   Genes: 858309.3.1765_21.peg or 858309.3.4289_21.peg

20. HMR 6975 (HMR_6975), EC 2.1.1.43
   S-Adenosyl-L-methionine + Peptidyl-L-lysine → Protein N6-Methyl-L-Lysine + S-Adenosyl-L-homocysteine  (cytosol)
   Genes: SEEN443_RS45075

21. S-Adenosyl-L-Methionine:Cytochrome-C-L-Lysine N6-Methyltransferase (HMR_6976), EC 2.1.1.43
   Protein N6-Methyl-L-Lysine + S-Adenosyl-L-methionine → Protein N6,N6-dimethyl-L-lysine + S-Adenosyl-L-homocysteine  (cytosol)
   Genes: SEEN443_RS45075

22. succinyl-diaminopimelate desuccinylase (SDPDS), EC 3.5.1.18
   Water + N-Succinyl-LL-2,6-diaminoheptanedioate → LL-2,6-Diaminoheptanedioate + Succinate  (cytosol)
   Genes: 858309.3.3809.peg

Genes: WP_000972963.1, 858309.3.715.peg, 858309.3.3177.peg, 858309.3.3815.peg, SEEN443_RS39495, WP_000799940.1, WP_001289141.1, SEEN443_RS31900, WP_000412193.1, WP_000045249.1, 858309.3.4696_17.peg, 858309.3.1765_21.peg, 858309.3.4289_21.peg, SEEN443_RS46575, WP_001160671.1, SEEN443_RS45075, SEEN443_RS45275, WP_001278580.1, WP_000978691.1, SEEN443_RS29845, SEEN443_RS27405, SEEN443_RS46400, SEEN443_RS44530, 858309.3.3809.peg, 858309.3.40_8.peg, 858309.3.557.peg